Pathway: Ubiquinone and other terpenoid-quinone biosynthesis - Phaeobacter sp. LSS9
KEGG pathway phq00130
Organism: Phaeobacter sp. LSS9 (Prokaryotes > Bacteria > Alphaproteobacteria > Phaeobacter)
Projected from a reference pathway through KEGG orthologs, so not all of it need apply to this organism.
Class: Metabolism > Metabolism of cofactors and vitamins

Ubiquinone (UQ), also called coenzyme Q, and plastoquinone (PQ) are electron carriers in oxidative phosphorylation and photosynthesis, respectively. The quinoid nucleus of ubiquinone is derived from the shikimate pathway; 4-hydroxybenzoate is directly formed from chorismate in bacteria, while it can be formed from either chorismate or tyrosine in yeast. The following biosynthesis of terpenoid moiety involves reactions of prenylation, decarboxylation, and three hydroxylations alternating with three methylations. The order of these reactions are somewhat different between bacteria and yeast. Phylloquinone (vitamin K1), menaquinone (vitamin K2), and tocopherol (vitamin E) are fat-soluble vitamins. Phylloquinone is a compound present in all photosynthetic plants serving as a cofactor for photosystem I-mediated electron transport. Menaquinone is an obligatory component of the electron-transfer pathway in bacteria.

Ubiquinone biosynthesis, prokaryotes, chorismate (+ polyprenyl-PP) => ubiquinol (module M00117, partly present):
1. Chorismate <=> 4-Hydroxybenzoate. Reaction R01302. No gene is listed for this step.
2. 4-Hydroxybenzoate + all-trans-Polyprenyl diphosphate => 4-Hydroxy-3-polyprenylbenzoate. all-trans-Polyprenyl diphosphate + 4-Hydroxybenzoate <=> 4-Hydroxy-3-polyprenylbenzoate + Diphosphate (R05000, EC 2.5.1.39). Catalysed by 4-hydroxybenzoate polyprenyltransferase: D1820_14320.
3. 4-Hydroxy-3-polyprenylbenzoate => 2-Polyprenylphenol. Reaction R04985. No gene is listed for this step.
4. 2-Polyprenylphenol => 2-Polyprenyl-6-hydroxyphenol. Reaction R08768. No gene is listed for this step.
5. 2-Polyprenyl-6-hydroxyphenol => 2-Polyprenyl-6-methoxyphenol. 2-Polyprenyl-6-hydroxyphenol + S-Adenosyl-L-methionine <=> 2-Polyprenyl-6-methoxyphenol + S-Adenosyl-L-homocysteine (R08769, EC 2.1.1.222). Catalysed by 2-polyprenyl-6-hydroxyphenyl methylase / 3-demethylubiquinone-9 3-methyltransferase: ubiG (D1820_12310).
6. 2-Polyprenyl-6-methoxyphenol => 2-Methoxy-6-all-trans-polyprenyl-1,4-benzoquinol. 2-Polyprenyl-6-methoxyphenol + Oxygen <=> 2-Methoxy-6-all-trans-polyprenyl-1,4-benzoquinol + H2O (R12658, EC 1.14.13.-). Catalysed by 2-octaprenyl-6-methoxyphenol hydroxylase: D1820_11415, D1820_16415.
7. 2-Methoxy-6-all-trans-polyprenyl-1,4-benzoquinol => 5-Methoxy-2-methyl-3-(all-trans-polyprenyl)benzene-1,4-diol. S-Adenosyl-L-methionine + 2-Methoxy-6-all-trans-polyprenyl-1,4-benzoquinol <=> S-Adenosyl-L-homocysteine + 5-Methoxy-2-methyl-3-(all-trans-polyprenyl)benzene-1,4-diol (R09737, EC 2.1.1.201). Catalysed by demethylmenaquinone methyltransferase / 2-methoxy-6-polyprenyl-1,4-benzoquinol methylase: ubiE (D1820_13220).
8. 5-Methoxy-2-methyl-3-(all-trans-polyprenyl)benzene-1,4-diol => 3-Demethylubiquinol. Reaction R12067. No gene is listed for this step.
9. 3-Demethylubiquinol => Ubiquinol. S-Adenosyl-L-methionine + 3-Demethylubiquinol <=> S-Adenosyl-L-homocysteine + Ubiquinol (R12657, EC 2.1.1.64). Catalysed by 2-polyprenyl-6-hydroxyphenyl methylase / 3-demethylubiquinone-9 3-methyltransferase: ubiG.

Further reactions:
Demethylmenaquinol => Menaquinol. Demethylmenaquinol + S-Adenosyl-L-methionine <=> Menaquinol + S-Adenosyl-L-homocysteine (R09736, EC 2.1.1.163). Catalysed by demethylmenaquinone methyltransferase / 2-methoxy-6-polyprenyl-1,4-benzoquinol methylase: ubiE.
3-(4-Hydroxyphenyl)pyruvate => Homogentisate. 3-(4-Hydroxyphenyl)pyruvate + Oxygen <=> Homogentisate + CO2 (R02521, EC 1.13.11.27). Catalysed by 4-hydroxyphenylpyruvate dioxygenase: hppD (D1820_16840).
4-Hydroxybenzoyl-CoA => 4-Hydroxybenzoate. 4-Hydroxybenzoyl-CoA + H2O <=> 4-Hydroxybenzoate + CoA (R01301, EC 3.1.2.23). Catalysed by 4-hydroxybenzoyl-CoA thioesterase: D1820_11820.
2-Polyprenyl-6-methoxyphenol + Oxygen <=> 2-Polyprenyl-6-methoxy-1,4-benzoquinone + H2O (R08773, EC 1.14.13.-). Catalysed by 2-octaprenyl-6-methoxyphenol hydroxylase: D1820_11415, D1820_16415.
2-Polyprenyl-6-methoxy-1,4-benzoquinone + S-Adenosyl-L-methionine <=> 2-Polyprenyl-3-methyl-6-methoxy-1,4-benzoquinone + S-Adenosyl-L-homocysteine (R08774). Catalysed by demethylmenaquinone methyltransferase / 2-methoxy-6-polyprenyl-1,4-benzoquinol methylase: ubiE.
